prolinebiosynthesisI, citrullinebiosynthesis, prolinebiosynthesisIII, prolinebiosynthesisII(fromarginine), argininedegradationI(arginasepathway), argininedegradationVI(arginase2pathway) in an organism or community that the file does not name
Subsystem of PlantCoreMetabolism v1.3.0 (NAMlab/PlantEd), a genome-scale metabolic model of an organism or community that the file does not name. It holds 6 reactions.

1. SPONTPRO-RXN:NIL
   L GLUTAMATE GAMMA SEMIALDEHYDE <=> PROTON + L-DELTA-PYRROLINE_5-CARBOXYLATE + WATER  (mitochondrion)

2. SPONTPRO-RXN:NIL
   L-GLUTAMATE-GAMMA-SEMIALDEHYDE_c <=> L-DELTA1-PYRROLINE-5-CARBOXYLATE_c + WATER  (cytoplasm)

3. SPONTPRO-RXN:NIL
   L GLUTAMATE GAMMA SEMIALDEHYDE <=> PROTON + L-DELTA-PYRROLINE_5-CARBOXYLATE + WATER  (mitochondrion)

4. SPONTPRO-RXN:NIL
   L-GLUTAMATE-GAMMA-SEMIALDEHYDE_c <=> L-DELTA1-PYRROLINE-5-CARBOXYLATE_c + WATER  (cytoplasm)

5. SPONTPRO-RXN:NIL
   L GLUTAMATE GAMMA SEMIALDEHYDE <=> PROTON + L-DELTA-PYRROLINE_5-CARBOXYLATE + WATER  (mitochondrion)

6. SPONTPRO-RXN:NIL
   L-GLUTAMATE-GAMMA-SEMIALDEHYDE_c <=> L-DELTA1-PYRROLINE-5-CARBOXYLATE_c + WATER  (cytoplasm)